One subsystem of Arnold2014_WT_Cntl_Loopless_tpt2 (HAHerrmann/FluxSamplingCol0Fum2), a genome-scale metabolic model of Arabidopsis thaliana: 3 reactions and 4 genes.

1. Ala transaminase, EC 2.6.1.2
   Glutamate + Pyruvate ⇌ alpha-Ketoglutarate, 2-Oxoglutarate + Alanine  (chloroplast)
   Genes: GGT1 or AOAT2 or AlaAT1

2. Ala transaminase, EC 2.6.1.2
   Pyruvate + Glutamate ⇌ Alanine + alpha-Ketoglutarate, 2-Oxoglutarate  (mitochondrion)
   Genes: ALAAT2 or AlaAT1

3. Ala transaminase, EC 2.6.1.2
   Pyruvate + Glutamate ⇌ alpha-Ketoglutarate, 2-Oxoglutarate + Alanine  (peroxisome)
   Genes: GGT1 or AOAT2

Subsystem: alanine synthesis